A KEGG organism pathway
Organism: Zootermopsis nevadensis (dampwood termite) (Eukaryotes > Animals > Insects > other Insecta) (part 8 of 9)
Derived from the reference map by orthology, which does not show that the pathway is active here.

[Further reactions]
3'-Phosphoadenylyl sulfate <=> Adenylyl sulfate. 3'-Phosphoadenylyl sulfate + H2O <=> Adenylyl sulfate + Orthophosphate (R00508, EC 3.1.3.7). Catalysed by 3'(2'), 5'-bisphosphate nucleotidase: 110837902; Golgi-resident PAP phosphatase: 110831630.
D-Galactose <=> Galactitol. D-Galactose + NADH + H+ <=> Galactitol + NAD+ (R01093, EC 1.1.1.21). Catalysed by aldehyde reductase: 110828519, 110840010.
D-Galactose <=> Galactitol. D-Galactose + NADPH + H+ <=> Galactitol + NADP+ (R01095, EC 1.1.1.21). Catalysed by aldehyde reductase: 110828519, 110840010.
Lactose <=> alpha-D-Glucose + D-Galactose. Lactose + H2O <=> alpha-D-Glucose + D-Galactose (R01678, EC 3.2.1.23). Catalysed by beta-galactosidase: Ect3.
1-Alkyl-2-acylglycerol <=> 1-Alkyl-2-acylglycerophosphoethanolamine. CDP-ethanolamine + 1-Alkyl-2-acylglycerol <=> CMP + 1-Alkyl-2-acylglycerophosphoethanolamine (R06364, EC 2.7.8.1). Catalysed by ethanolaminephosphotransferase: 110829165; choline/ethanolamine phosphotransferase: bbc.
sn-Glycerol 3-phosphate <=> Glycerone phosphate. sn-Glycerol 3-phosphate + NAD+ <=> Glycerone phosphate + NADH + H+ (R00842, EC 1.1.1.8). Catalysed by glycerol-3-phosphate dehydrogenase (NAD+): Gpdh1 (110834796).
sn-Glycerol 3-phosphate <=> Glycerol. ATP + Glycerol <=> ADP + sn-Glycerol 3-phosphate (R00847, EC 2.7.1.30). Catalysed by glycerol kinase: 110828143, 110828820, Gk2 (110833887).
sn-Glycerol 3-phosphate <=> Glycerone phosphate. sn-Glycerol 3-phosphate + FAD <=> Glycerone phosphate + FADH2 (R00848, EC 1.1.5.3). Catalysed by glycerol-3-phosphate dehydrogenase: Gpo1 (110828147).
Acylglycerone phosphate <=> O-Alkylglycerone phosphate. Acylglycerone phosphate + Long-chain alcohol <=> O-Alkylglycerone phosphate + Long-chain acid anion (R04311, EC 2.5.1.26). Catalysed by alkyldihydroxyacetonephosphate synthase: Agps (110826584).
1-Alkyl-2-acetyl-sn-glycerol <=> 2-Acetyl-1-alkyl-sn-glycero-3-phosphocholine. CDP-choline + 1-Alkyl-2-acetyl-sn-glycerol <=> CMP + 2-Acetyl-1-alkyl-sn-glycero-3-phosphocholine (R04321, EC 2.7.8.2). Catalysed by choline/ethanolamine phosphotransferase: bbc.
2-Acetyl-1-alkyl-sn-glycero-3-phosphocholine <=> 1-Organyl-2-lyso-sn-glycero-3-phosphocholine. Acetyl-CoA + 1-Organyl-2-lyso-sn-glycero-3-phosphocholine <=> CoA + 2-Acetyl-1-alkyl-sn-glycero-3-phosphocholine (R03437, EC 2.3.1.67). Catalysed by lysophosphatidylcholine acyltransferase / lyso-PAF acetyltransferase: LPCAT (110838403).
1-Organyl-2-lyso-sn-glycero-3-phosphocholine <=> 1-Radyl-2-acyl-sn-glycero-3-phosphocholine. Acyl-CoA + 1-Organyl-2-lyso-sn-glycero-3-phosphocholine <=> CoA + 1-Radyl-2-acyl-sn-glycero-3-phosphocholine (R03438, EC 2.3.1.23). Catalysed by lysophosphatidylcholine acyltransferase / lyso-PAF acetyltransferase: LPCAT.
1-Organyl-2-lyso-sn-glycero-3-phosphocholine <=> 1-Radyl-2-acyl-sn-glycero-3-phosphocholine. 1-Radyl-2-acyl-sn-glycero-3-phosphocholine + H2O <=> 1-Organyl-2-lyso-sn-glycero-3-phosphocholine + Carboxylate (R07387, EC 3.1.1.4). Catalysed by secretory phospholipase A2: GXIVsPLA2, 110828521, 110828522, 110828524, 110840118, 110840654, 110841215.
2-Acetyl-1-alkyl-sn-glycero-3-phosphocholine <=> 1-Organyl-2-lyso-sn-glycero-3-phosphocholine. 2-Acetyl-1-alkyl-sn-glycero-3-phosphocholine + H2O <=> 1-Organyl-2-lyso-sn-glycero-3-phosphocholine + Acetate (R04452, EC 3.1.1.47). Catalysed by platelet-activating factor acetylhydrolase: 110829093; platelet-activating factor acetylhydrolase IB subunit alpha: Lis-1 (110837241); platelet-activating factor acetylhydrolase IB subunit beta/gamma: Paf-AHalpha (110835375).
1,2-Diacyl-sn-glycerol <=> Phosphatidate. ATP + 1,2-Diacyl-sn-glycerol <=> ADP + Phosphatidate (R02240, EC 2.7.1.107). Catalysed by diacylglycerol kinase (ATP): 110828800, 110829550, Dgk (110831589), rdgA (110833877), Dgkepsilon (110837638).
N-Acetyl-D-glucosamine 6-phosphate <=> D-Glucosamine 6-phosphate. N-Acetyl-D-glucosamine 6-phosphate + H2O <=> D-Glucosamine 6-phosphate + Acetate (R02059, EC 3.5.1.25). Catalysed by N-acetylglucosamine-6-phosphate deacetylase: 110833014.
cis-4-Hydroxy-D-proline <=> 1-Pyrroline-4-hydroxy-2-carboxylate. cis-4-Hydroxy-D-proline + Oxygen <=> 1-Pyrroline-4-hydroxy-2-carboxylate + Hydrogen peroxide (R04221, EC 1.4.3.3). Catalysed by D-amino-acid oxidase: Daao2.
3-(Methylthio)propanoate <=> 1,2-Dihydroxy-5-(methylthio)pent-1-en-3-one. 1,2-Dihydroxy-5-(methylthio)pent-1-en-3-one + Oxygen <=> 3-(Methylthio)propanoate + Formate + CO (R07363, EC 1.13.11.53). Catalysed by 1,2-dihydroxy-3-keto-5-methylthiopentene dioxygenase: Adi1, 110840449.
Phytic acid <=> 1-Diphosinositol pentakisphosphate. ATP + Phytic acid <=> ADP + 1-Diphosinositol pentakisphosphate (R05799, EC 2.7.4.24). Catalysed by inositol-hexakisphosphate/diphosphoinositol-pentakisphosphate 1-kinase: l(1)G0196 (110840397).
1-Diphosinositol pentakisphosphate <=> 1D-myo-Inositol 1,5-bis(diphosphate) 2,3,4,6-tetrakisphosphate. ATP + 1-Diphosinositol pentakisphosphate <=> ADP + 1D-myo-Inositol 1,5-bis(diphosphate) 2,3,4,6-tetrakisphosphate (R10548, EC 2.7.4.21). Catalysed by inositol-hexakisphosphate 5-kinase: 110830008, Ip6k (110838628).
Phytic acid <=> 5-PP-InsP5. ATP + Phytic acid <=> ADP + 5-PP-InsP5 (R09087, EC 2.7.4.21). Catalysed by inositol-hexakisphosphate 5-kinase: 110830008, Ip6k.
5-PP-InsP5 <=> 1D-myo-Inositol 1,5-bis(diphosphate) 2,3,4,6-tetrakisphosphate. ATP + 5-PP-InsP5 <=> ADP + 1D-myo-Inositol 1,5-bis(diphosphate) 2,3,4,6-tetrakisphosphate (R08964, EC 2.7.4.24). Catalysed by inositol-hexakisphosphate/diphosphoinositol-pentakisphosphate 1-kinase: l(1)G0196.
1-Acylglycerol <=> 1-Acyl-sn-glycerol 3-phosphate. ATP + 1-Acylglycerol <=> ADP + 1-Acyl-sn-glycerol 3-phosphate (R02757, EC 2.7.1.94). Catalysed by acylglycerol kinase: Mulk (110835282).
Globotriaosylceramide <=> Globoside. H2O + Globoside <=> N-Acetyl-D-galactosamine + Globotriaosylceramide (R05963, EC 3.2.1.52). Catalysed by hexosaminidase: Hexo2, 110831466, Hexo1.
Globoside <=> IV4-alpha-Gal-Gb4Cer. UDP-D-galactose + Globoside <=> UDP + IV4-alpha-Gal-Gb4Cer (R11376, EC 2.4.1.228). Catalysed by lactosylceramide 4-alpha-galactosyltransferase: 110839021, 110839023, 110839024, 110839025.
NORint <=> NOR2 antigen. UDP-D-galactose + NORint <=> UDP + NOR2 antigen (R11377, EC 2.4.1.228). Catalysed by lactosylceramide 4-alpha-galactosyltransferase: 110839021, 110839023, 110839024, 110839025.
GM2 <=> GM1. GM1 + H2O <=> GM2 + D-Galactose (R06010, EC 3.2.1.23). Catalysed by beta-galactosidase: Ect3.
GM3 <=> GM2. GM2 + H2O <=> GM3 + N-Acetyl-D-galactosamine (R06004, EC 3.2.1.52). Catalysed by hexosaminidase: Hexo2, 110831466, Hexo1.
Phosphatidylethanolamine <=> Phosphatidate. Phosphatidylethanolamine + H2O <=> Ethanolamine + Phosphatidate (R02051, EC 3.1.4.4). Catalysed by phospholipase D1/2: Pld; phospholipase D3/4: 110837575.
Phosphatidylethanolamine <=> Phosphatidylserine. Phosphatidylethanolamine + L-Serine <=> Phosphatidylserine + Ethanolamine (R07376, EC 2.7.8.29). Catalysed by phosphatidylserine synthase 2: 110839981.
CDP-diacylglycerol <=> Phosphatidylglycerophosphate. CDP-diacylglycerol + sn-Glycerol 3-phosphate <=> CMP + Phosphatidylglycerophosphate (R01801, EC 2.7.8.5). Catalysed by CDP-diacylglycerol---glycerol-3-phosphate 3-phosphatidyltransferase: PGS1 (110827480).
CDP-diacylglycerol + Phosphatidylglycerol <=> Cardiolipin. Phosphatidylglycerol + CDP-diacylglycerol <=> Cardiolipin + CMP (R02030, EC 2.7.8.41). Catalysed by cardiolipin synthase (CMP-forming): CLS (110837859).
D-Glucose 6-phosphate <=> D-Glucose. ATP + D-Glucose <=> ADP + D-Glucose 6-phosphate (R00299, EC 2.7.1.1). Catalysed by hexokinase: 110830394, Hex-A.
D-Glucose 6-phosphate <=> D-Glucose. D-Glucose 6-phosphate + H2O <=> D-Glucose + Orthophosphate (R00303, EC 3.1.3.9). Catalysed by glucose-6-phosphatase: G6P.
D-Glucose 6-phosphate <=> D-Fructose 6-phosphate (R00771, EC 5.3.1.9). Catalysed by glucose-6-phosphate isomerase: Pgi.
D-Glucose 6-phosphate <=> 1D-myo-Inositol 3-phosphate (R07324, EC 5.5.1.4). Catalysed by myo-inositol-1-phosphate synthase: Inos (110831027).
D-Ornithine <=> 5-Amino-2-oxopentanoic acid. D-Ornithine + H2O + Oxygen <=> 5-Amino-2-oxopentanoic acid + Ammonia + Hydrogen peroxide (R02457, EC 1.4.3.3). Catalysed by D-amino-acid oxidase: Daao2.
Lactosylceramide <=> Glucosylceramide. Lactosylceramide + H2O <=> Glucosylceramide + D-Galactose (R03355, EC 3.2.1.23). Catalysed by beta-galactosidase: Ect3.
Lactosylceramide sulfate <=> Gangliotriaosylceramide-II3 sulfate. Gangliotriaosylceramide-II3 sulfate + H2O <=> Lactosylceramide sulfate + N-Acetyl-D-galactosamine (R12963, EC 3.2.1.52). Catalysed by hexosaminidase: Hexo2, 110831466, Hexo1.
Glutathione <=> Cys-Gly. Glutathione + H2O <=> Cys-Gly + L-Glutamate (R00494, EC 3.4.19.13). Catalysed by gamma-glutamyltranspeptidase / glutathione hydrolase: 110838530; gamma-glutamyltranspeptidase / glutathione hydrolase / leukotriene-C4 hydrolase: 110833286, 110833299, 110833300.
Cys-Gly <=> Glycine + L-Cysteine. Cys-Gly + H2O <=> L-Cysteine + Glycine (R00899, EC 3.4.11.1, 3.4.11.2). Catalysed by leucyl aminopeptidase: Dip-B (110828329); aminopeptidase N: 110826809, 110826814, 110829612, 110829614, 110838604, 110838614, 110840614; cytosol aminopeptidase: 110833132.
Glutathione <=> (5-L-Glutamyl)-L-amino acid. Glutathione + L-Amino acid <=> Cys-Gly + (5-L-Glutamyl)-L-amino acid (R01262, EC 2.3.2.2). Catalysed by gamma-glutamyltranspeptidase / glutathione hydrolase: 110838530; gamma-glutamyltranspeptidase / glutathione hydrolase / leukotriene-C4 hydrolase: 110833286, 110833299, 110833300.
(5-L-Glutamyl)-L-amino acid <=> 5-Oxoproline. (5-L-Glutamyl)-L-amino acid <=> 5-Oxoproline + L-Amino acid (R03749, EC 4.3.2.9). Catalysed by gamma-glutamylcyclotransferase: 110832632.
Glutathione <=> R-S-Glutathione. RX + Glutathione <=> Halide + R-S-Glutathione (R03522, EC 2.5.1.18). Catalysed by glutathione S-transferase: 110828570, 110831483, 110833285, 110836648, Mgstl (110840455), 110840492, 110840495; prostaglandin-H2 D-isomerase / glutathione transferase: 110826820, 110837735.
R-S-Glutathione <=> R-S-Cysteinylglycine. R-S-Glutathione + H2O <=> R-S-Cysteinylglycine + L-Glutamate (R03916, EC 2.3.2.2). Catalysed by gamma-glutamyltranspeptidase / glutathione hydrolase: 110838530; gamma-glutamyltranspeptidase / glutathione hydrolase / leukotriene-C4 hydrolase: 110833286, 110833299, 110833300.
R-S-Cysteinylglycine <=> S-Substituted L-cysteine. R-S-Cysteinylglycine + H2O <=> S-Substituted L-cysteine + Glycine (R04951, EC 3.4.11.1, 3.4.11.2). Catalysed by leucyl aminopeptidase: Dip-B; aminopeptidase N: 110826809, 110826814, 110829612, 110829614, 110838604, 110838614, 110840614; cytosol aminopeptidase: 110833132.
Glutathione <=> 5-Oxoproline + Cys-Gly. Glutathione <=> Cys-Gly + 5-Oxoproline (R11861, EC 4.3.2.7). Catalysed by glutathione-specific gamma-glutamylcyclotransferase: 110838332, 110839037.
Glutathione disulfide <=> Glutathione. Hydrogen peroxide + 2 Glutathione <=> Glutathione disulfide + 2 H2O (R00274, EC 1.11.1.9). Catalysed by glutathione peroxidase: 110838046.
Glutathione disulfide <=> Glutathione. Insulin + 2 Glutathione <=> Reduced insulin + Glutathione disulfide (R02824, EC 1.8.4.2). Catalysed by protein-disulfide reductase (glutathione): 110839067.
Glutathione disulfide <=> Glutathione. Lipid hydroperoxide + 2 Glutathione <=> Lipid + Glutathione disulfide + 2 H2O (R03167, EC 1.11.1.12). Catalysed by phospholipid-hydroperoxide glutathione peroxidase: Gtpx (110827342).
Glutathione disulfide <=> Glutathione. Protein dithiol + Glutathione disulfide <=> Protein disulfide + 2 Glutathione (R03915, EC 1.8.4.2). Catalysed by protein-disulfide reductase (glutathione): 110839067.
Glutathione disulfide <=> Glutathione. Pyrimidodiazepine + Glutathione disulfide + H2O <=> 6-Pyruvoyltetrahydropterin + 2 Glutathione (R03984, EC 1.5.4.1). Catalysed by pyrimidodiazepine synthase: 110829188, 110841526, 110841528.
Glutathione disulfide <=> Glutathione. 2 Glutathione + ROOH <=> Glutathione disulfide + H2O + ROH (R12578, EC 1.11.1.27). Catalysed by peroxiredoxin 6: Prx6a.
Lc4Cer <=> IV2Fuc-Lc4Cer. GDP-L-fucose + Lc4Cer <=> GDP + IV2Fuc-Lc4Cer (R06156, EC 2.4.1.69). Catalysed by galactoside 2-L-fucosyltransferase 1/2: 110826935, 110834024.
(Gal)3 (Glc)1 (GlcNAc)1 (Cer)1 <=> Type IB glycolipid. GDP-L-fucose + G00038 <=> GDP + Type IB glycolipid (R06170, EC 2.4.1.69). Catalysed by galactoside 2-L-fucosyltransferase 1/2: 110826935, 110834024.
IV3Gala-nLc4-Cer <=> Type II B antigen. GDP-L-fucose + IV3Gala-nLc4-Cer <=> GDP + Type II B antigen (R06027, EC 2.4.1.-). Catalysed by galactoside 2-L-fucosyltransferase 1/2: 110826935, 110834024.
Paragloboside <=> IV2Fuc-nLc4Cer. GDP-L-fucose + Paragloboside <=> GDP + IV2Fuc-nLc4Cer (R06024, EC 2.4.1.69). Catalysed by galactoside 2-L-fucosyltransferase 1/2: 110826935, 110834024.
Paragloboside <=> IV4Gala-nLc4-Cer. UDP-D-galactose + Paragloboside <=> UDP + IV4Gala-nLc4-Cer (R11375, EC 2.4.1.228). Catalysed by lactosylceramide 4-alpha-galactosyltransferase: 110839021, 110839023, 110839024, 110839025.
Dolichyl diphosphate <=> Dolichyl phosphate. Dolichyl diphosphate + H2O <=> Dolichyl phosphate + Orthophosphate (R01004, EC 3.6.1.43). Catalysed by dolichyldiphosphatase: 110840548.
Peptide <=> L-Proline. Peptide + H2O <=> L-Proline + Peptide (R00135, EC 3.4.11.5). Catalysed by cytosol aminopeptidase: 110833132.
4-Hydroxy-2-oxoglutarate <=> Glyoxylate. 4-Hydroxy-2-oxoglutarate <=> Pyruvate + Glyoxylate (R00470, EC 4.1.3.16). Catalysed by 4-hydroxy-2-oxoglutarate aldolase: 110831450.
L-Asparagine <=> L-Aspartate. L-Asparagine + H2O <=> L-Aspartate + Ammonia (R00485, EC 3.5.1.1). Catalysed by L-asparaginase / beta-aspartyl-peptidase: 110838506.
L-Asparagine <=> L-Aspartate. ATP + L-Aspartate + L-Glutamine + H2O <=> AMP + Diphosphate + L-Asparagine + L-Glutamate (R00578, EC 6.3.5.4). Catalysed by asparagine synthase (glutamine-hydrolysing): AsnS (110830304).
IDP <=> IMP. IDP + H2O <=> IMP + Orthophosphate (R00961, EC 3.6.1.6, 3.6.1.64). Catalysed by ectonucleoside triphosphate diphosphohydrolase 5/6: NTPase; soluble calcium-activated nucleotidase 1: 110839117; U8 snoRNA-decapping enzyme: 110828423.
ITP <=> IMP. ITP + H2O <=> IMP + Diphosphate (R00720, EC 3.6.1.66). Catalysed by XTP/dITP diphosphohydrolase: 110837490.
ITP <=> IDP. ATP + IDP <=> ADP + ITP (R00722, EC 2.7.4.6). Catalysed by nucleoside-diphosphate kinase: 110836513, awd, nmdyn-D7.
Ethanol <=> Acetaldehyde. Ethanol + NADP+ <=> Acetaldehyde + NADPH + H+ (R00746, EC 1.1.1.2). Catalysed by alcohol dehydrogenase (NADP+): 110830751, 110836780, 110838730.
Ethanol <=> Acetaldehyde. Ethanol + NAD+ <=> Acetaldehyde + NADH + H+ (R00754, EC 1.1.1.1). Catalysed by S-(hydroxymethyl)glutathione dehydrogenase / alcohol dehydrogenase: Fdh.
D-Sorbitol <=> D-Fructose. D-Sorbitol + NAD+ <=> D-Fructose + NADH + H+ (R00875, EC 1.1.1.14). Catalysed by L-iditol 2-dehydrogenase: 110830894.
P1,P4-Bis(5'-uridyl) tetraphosphate <=> UTP. P1,P4-Bis(5'-uridyl) tetraphosphate + H2O <=> UTP + UMP (R00969, EC 3.6.1.17). Catalysed by bis(5'-nucleosidyl)-tetraphosphatase: 110837483, Datp.
Dolichyl phosphate D-mannose <=> GDP-mannose + Dolichyl phosphate. GDP-mannose + Dolichyl phosphate <=> GDP + Dolichyl phosphate D-mannose (R01009, EC 2.4.1.83). Catalysed by dolichol-phosphate mannosyltransferase: Dpm1 (110828049); dolichol-phosphate mannosyltransferase subunit 3: Dpm3 (110834026).
D-Ribose <=> D-Ribose 5-phosphate. ATP + D-Ribose <=> ADP + D-Ribose 5-phosphate (R01051, EC 2.7.1.15). Catalysed by ribokinase: 110828132.
ADP-ribose <=> D-Ribose 5-phosphate. ADP-ribose + H2O <=> AMP + D-Ribose 5-phosphate (R01054, EC 3.6.1.13). Catalysed by ADP-ribose diphosphatase / 8-oxo-dGDP phosphatase / ADP-D-ribose pyrophosphorylase: 110831927; ADP-ribose diphosphatase: 110835986.
Histamine <=> L-Histidine. L-Histidine <=> Histamine + CO2 (R01167, EC 4.1.1.22). Catalysed by histidine decarboxylase: Hdc (110836139).
P1,P4-Bis(5'-guanosyl) tetraphosphate <=> GTP. P1,P4-Bis(5'-guanosyl) tetraphosphate + H2O <=> GTP + GMP (R01232, EC 3.6.1.17). Catalysed by bis(5'-nucleosidyl)-tetraphosphatase: 110837483, Datp.
2-Oxosuccinamate <=> Oxaloacetate. 2-Oxosuccinamate + H2O <=> Oxaloacetate + Ammonia (R00348, EC 3.5.1.3). Catalysed by omega-amidase: 110831137.
Acyl-[acyl-carrier protein] <=> trans-2,3-Dehydroacyl-[acyl-carrier protein]. Acyl-[acyl-carrier protein] + NADP+ <=> trans-2,3-Dehydroacyl-[acyl-carrier protein] + NADPH + H+ (R01404, EC 1.3.1.-). Catalysed by fatty acid synthase, animal type: 110830700, 110834624, 110834625, FASN1, 110837190, 110841318; mitochondrial enoyl-[acyl-carrier protein] reductase / trans-2-enoyl-CoA reductase: 110829748.
D-Xylose <=> D-Xylonolactone. D-Xylose + NADP+ <=> D-Xylonolactone + NADPH + H+ (R01430, EC 1.1.1.179). Catalysed by dihydrodiol dehydrogenase / D-xylose 1-dehydrogenase (NADP): 110838823.
D-Xylose <=> Xylitol. Xylitol + NADP+ <=> D-Xylose + NADPH + H+ (R01431, EC 1.1.1.21). Catalysed by aldehyde reductase: 110828519, 110840010.
Cob(I)alamin <=> Cobamide coenzyme. ATP + Cob(I)alamin <=> Triphosphate + Cobamide coenzyme (R01492, EC 2.5.1.17). Catalysed by cob(I)alamin adenosyltransferase: 110838515.
Deoxycytidine <=> dCMP. dCMP + H2O <=> Deoxycytidine + Orthophosphate (R01664, EC 3.1.3.5, 3.1.3.89). Catalysed by 5'-nucleotidase: 110830860, Nt5b; 5'-deoxynucleotidase: 110833993; 5'-nucleotidase: 110841285.
Deoxycytidine <=> dCMP. ATP + Deoxycytidine <=> ADP + dCMP (R01666, EC 2.7.1.145). Catalysed by deoxynucleoside kinase: dnk, 110835653.
Pyridoxal <=> Pyridoxamine. Pyridoxamine + H2O + Oxygen <=> Pyridoxal + Ammonia + Hydrogen peroxide (R01710, EC 1.4.3.5). Catalysed by pyridoxamine 5'-phosphate oxidase: 110840086.
Pyridoxal <=> Pyridoxine. Pyridoxine + Oxygen <=> Pyridoxal + Hydrogen peroxide (R01711, EC 1.4.3.5). Catalysed by pyridoxamine 5'-phosphate oxidase: 110840086.
(R)-S-Lactoylglutathione <=> (R)-Lactate. (R)-S-Lactoylglutathione + H2O <=> Glutathione + (R)-Lactate (R01736, EC 3.1.2.6). Catalysed by hydroxyacylglutathione hydrolase: tzn (110839026).
D-Sorbitol <=> alpha-D-Glucose. D-Sorbitol + NADP+ <=> alpha-D-Glucose + NADPH + H+ (R01787, EC 1.1.1.21). Catalysed by aldehyde reductase: 110828519, 110840010.
Sedoheptulose <=> Sedoheptulose 7-phosphate. ATP + Sedoheptulose <=> ADP + Sedoheptulose 7-phosphate (R01844, EC 2.7.1.14). Catalysed by sedoheptulokinase: 110839221.
D-Glucosamine <=> D-Glucosamine 6-phosphate. ATP + D-Glucosamine <=> ADP + D-Glucosamine 6-phosphate (R01961, EC 2.7.1.1). Catalysed by hexokinase: 110830394, Hex-A.
Imidazole-4-acetaldehyde <=> Imidazole-4-acetate. Imidazole-4-acetaldehyde + NAD+ + H2O <=> Imidazole-4-acetate + NADH + H+ (R04065, EC 1.2.1.3). Catalysed by aldehyde dehydrogenase (NAD+): 110826585, Aldh, 110838041, 110838054; aldehyde dehydrogenase family 7 member A1: Aldh7A1.
N-Methylhistamine <=> Methylimidazole acetaldehyde. N-Methylhistamine + H2O + Oxygen <=> Methylimidazole acetaldehyde + Ammonia + Hydrogen peroxide (R04674, EC 1.4.3.4). Catalysed by monoamine oxidase: 110831984, shps.
5alpha-Pregnane-3,20-dione <=> Progesterone. 5alpha-Pregnane-3,20-dione + NADP+ <=> Progesterone + NADPH + H+ (R02208, EC 1.3.1.22). Catalysed by 3-oxo-5-alpha-steroid 4-dehydrogenase 3 / polyprenol reductase: 110834339.
Arachidonate <=> Phosphatidylcholine. Phosphatidylcholine + H2O <=> 1-Acyl-sn-glycero-3-phosphocholine + Arachidonate (R01317, EC 3.1.1.4). Catalysed by secretory phospholipase A2: GXIVsPLA2, 110828521, 110828522, 110828524, 110840118, 110840654, 110841215.
Prostaglandin D2 <=> Prostaglandin H2. Prostaglandin H2 <=> Prostaglandin D2 (R02266, EC 5.3.99.2). Catalysed by prostaglandin-H2 D-isomerase / glutathione transferase: 110826820, 110837735.
Nicotinamide-beta-riboside <=> Nicotinamide. Nicotinamide-beta-riboside + Orthophosphate <=> Nicotinamide + alpha-D-Ribose 1-phosphate (R02294, EC 2.4.2.1). Catalysed by purine-nucleoside phosphorylase: 110834494.
Nicotinamide-beta-riboside <=> Nicotinamide D-ribonucleotide. Nicotinamide D-ribonucleotide + H2O <=> Nicotinamide-beta-riboside + Orthophosphate (R02323, EC 3.1.3.5). Catalysed by 5'-nucleotidase: 110830860, Nt5b; 5'-nucleotidase: 110841285.
Nicotinamide D-ribonucleotide <=> NAD+. ATP + Nicotinamide D-ribonucleotide <=> Diphosphate + NAD+ (R00137, EC 2.7.7.1, 2.7.7.18). Catalysed by nicotinamide mononucleotide adenylyltransferase: Nmnat.
Nicotinamide-beta-riboside <=> Nicotinamide D-ribonucleotide. ATP + Nicotinamide-beta-riboside <=> ADP + Nicotinamide D-ribonucleotide (R02324, EC 2.7.1.22). Catalysed by nicotinamide/nicotinate riboside kinase: 110836048.
Bilirubin <=> Bilirubin beta-diglucuronide. 2 UDP-glucuronate + Bilirubin <=> 2 UDP + Bilirubin beta-diglucuronide (R02389, EC 2.4.1.17). Catalysed by glucuronosyltransferase: 110826506, 110828730, 110828731, 110828732, 110828733, 110828736, 110828749, 110829084, 110829089, 110836234, 110838720, 110840274, 110840275, 110841222.
Bilirubin <=> Biliverdin. Bilirubin + NAD+ <=> Biliverdin + NADH + H+ (R02391, EC 1.3.1.24). Catalysed by biliverdin reductase / flavin reductase: 110828593.
Bilirubin <=> Biliverdin. Bilirubin + NADP+ <=> Biliverdin + NADPH + H+ (R02393, EC 1.3.1.24). Catalysed by biliverdin reductase / flavin reductase: 110828593.
Cysteamine <=> Hypotaurine. Cysteamine + Oxygen <=> Hypotaurine (R02467, EC 1.13.11.19). Catalysed by cysteamine dioxygenase: 110834893.
Deoxyuridine <=> dUMP. ATP + Deoxyuridine <=> ADP + dUMP (R02099, EC 2.7.1.145, 2.7.1.21). Catalysed by thymidine kinase: 110837647; deoxynucleoside kinase: dnk, 110835653.
Deoxyuridine <=> dUMP. dUMP + H2O <=> Deoxyuridine + Orthophosphate (R02102, EC 3.1.3.5, 3.1.3.89). Catalysed by 5'-nucleotidase: 110830860, Nt5b; 5'-deoxynucleotidase: 110833993; 5'-nucleotidase: 110841285.
Deoxyuridine <=> Uracil. Deoxyuridine + Orthophosphate <=> Uracil + 2-Deoxy-D-ribose 1-phosphate (R02484, EC 2.4.2.3, 2.4.2.4, 2.4.2.1). Catalysed by uridine phosphorylase: 110834222; thymidine phosphorylase: 110840090; purine-nucleoside phosphorylase: 110834494.
Cinnamoyl-CoA <=> trans-Cinnamate. ATP + trans-Cinnamate + CoA <=> AMP + Diphosphate + Cinnamoyl-CoA (R02255, EC 6.2.1.12). Catalysed by 4-coumarate--CoA ligase: 110826518, 110826666, 110826685, 110831683, pdgy.
(R)-S-Lactoylglutathione <=> Methylglyoxal. (R)-S-Lactoylglutathione <=> Glutathione + Methylglyoxal (R02530, EC 4.4.1.5). Catalysed by lactoylglutathione lyase: Glo1 (110837518).
Prostaglandin F2alpha <=> Prostaglandin E2. Prostaglandin F2alpha + NADP+ <=> Prostaglandin E2 + NADPH + H+ (R02581, EC 1.1.1.184, 1.1.1.189). Catalysed by carbonyl reductase 1: 110840714.
Prostaglandin E2 <=> Prostaglandin H2. Prostaglandin H2 <=> Prostaglandin E2 (R02265, EC 5.3.99.3). Catalysed by microsomal prostaglandin-E synthase 2: Su(P) (110827943); cytosolic prostaglandin-E synthase: 110837072.
N-Trimethyl-2-aminoethylphosphonate <=> CMP-N-trimethyl-2-aminoethylphosphonate. CTP + N-Trimethyl-2-aminoethylphosphonate <=> Diphosphate + CMP-N-trimethyl-2-aminoethylphosphonate (R02590, EC 2.7.7.15). Catalysed by choline-phosphate cytidylyltransferase: 110828338.
CMP-N-trimethyl-2-aminoethylphosphonate <=> Diacylglyceryl-N-trimethyl-2-aminoethylphosphonate. CMP-N-trimethyl-2-aminoethylphosphonate + 1,2-Diacyl-sn-glycerol <=> CMP + Diacylglyceryl-N-trimethyl-2-aminoethylphosphonate (R04922, EC 2.7.8.2). Catalysed by choline/ethanolamine phosphotransferase: bbc.
beta-D-Fructose 2,6-bisphosphate <=> beta-D-Fructose 6-phosphate. beta-D-Fructose 2,6-bisphosphate + H2O <=> beta-D-Fructose 6-phosphate + Orthophosphate (R02731, EC 3.1.3.46). Catalysed by 6-phosphofructo-2-kinase / fructose-2,6-biphosphatase 3: 110827275.
beta-D-Fructose 6-phosphate <=> alpha-D-Glucose 6-phosphate. alpha-D-Glucose 6-phosphate <=> beta-D-Fructose 6-phosphate (R02740, EC 5.3.1.9). Catalysed by glucose-6-phosphate isomerase: Pgi.
2-Deoxy-D-ribose 1-phosphate <=> 2-Deoxy-D-ribose 5-phosphate (R02749, EC 5.4.2.7). Catalysed by phosphoglucomutase / phosphopentomutase: Pgm2a.
2-Deoxy-D-ribose 5-phosphate <=> D-Glyceraldehyde 3-phosphate. 2-Deoxy-D-ribose 5-phosphate <=> D-Glyceraldehyde 3-phosphate + Acetaldehyde (R01066, EC 4.1.2.4). Catalysed by deoxyribose-phosphate aldolase: Dera (110831397).
2-Deoxy-D-ribose 5-phosphate <=> Deoxyribose. 2-Deoxy-D-ribose 5-phosphate + ADP <=> Deoxyribose + ATP (R02750, EC 2.7.1.15). Catalysed by ribokinase: 110828132.
(3R)-3-Hydroxyacyl-[acyl-carrier protein] <=> trans-2,3-Dehydroacyl-[acyl-carrier protein]. (3R)-3-Hydroxyacyl-[acyl-carrier protein] <=> trans-2,3-Dehydroacyl-[acyl-carrier protein] + H2O (R10208, EC 4.2.1.-). Catalysed by 3-hydroxyacyl-thioester dehydratase, animal type: 110838928.
P1,P4-Bis(5'-xanthosyl) tetraphosphate <=> XTP. P1,P4-Bis(5'-xanthosyl) tetraphosphate + H2O <=> XTP + Xanthosine 5'-phosphate (R02805, EC 3.6.1.17). Catalysed by bis(5'-nucleosidyl)-tetraphosphatase: 110837483, Datp.
XTP <=> Xanthosine 5'-phosphate. XTP + H2O <=> Xanthosine 5'-phosphate + Diphosphate (R02720, EC 3.6.1.66). Catalysed by XTP/dITP diphosphohydrolase: 110837490.
5-Hydroxyindoleacetaldehyde <=> Serotonin. Serotonin + H2O + Oxygen <=> 5-Hydroxyindoleacetaldehyde + Ammonia + Hydrogen peroxide (R02908, EC 1.4.3.4). Catalysed by monoamine oxidase: 110831984, shps.
Pantetheine <=> Pantetheine 4'-phosphate. ATP + Pantetheine <=> ADP + Pantetheine 4'-phosphate (R02971, EC 2.7.1.33). Catalysed by type II pantothenate kinase: fbl.
Leukotriene B4 <=> Leukotriene A4. Leukotriene A4 + H2O <=> Leukotriene B4 (R03057, EC 3.3.2.6). Catalysed by leukotriene-A4 hydrolase: 110835454.
5(S)-HPETE <=> 5(S)-HETE. 2 Glutathione + 5(S)-HPETE <=> Glutathione disulfide + 5(S)-HETE + H2O (R07034, EC 1.11.1.12). Catalysed by phospholipid-hydroperoxide glutathione peroxidase: Gtpx.
3-Mercaptolactate <=> Mercaptopyruvate. 3-Mercaptolactate + NAD+ <=> Mercaptopyruvate + NADH + H+ (R03104, EC 1.1.1.27). Catalysed by L-lactate dehydrogenase: Ldh.
4-Trimethylammoniobutanal <=> 4-Trimethylammoniobutanoate. 4-Trimethylammoniobutanal + NAD+ + H2O <=> 4-Trimethylammoniobutanoate + NADH + H+ (R03283, EC 1.2.1.3). Catalysed by aldehyde dehydrogenase (NAD+): 110826585, Aldh, 110838041, 110838054; aldehyde dehydrogenase family 7 member A1: Aldh7A1.
4-Trimethylammoniobutanoate <=> Carnitine. 4-Trimethylammoniobutanoate + 2-Oxoglutarate + Oxygen <=> Carnitine + Succinate + CO2 (R02397, EC 1.14.11.1). Catalysed by gamma-butyrobetaine dioxygenase: 110833534.
Pseudouridine <=> Pseudouridine 5'-phosphate. ATP + Pseudouridine <=> ADP + Pseudouridine 5'-phosphate (R03315, EC 2.7.1.83). Catalysed by pseudouridylate synthase / pseudouridine kinase: 110828757.
Protein lysine <=> Procollagen 5-hydroxy-L-lysine. Protein lysine + 2-Oxoglutarate + Oxygen <=> Procollagen 5-hydroxy-L-lysine + Succinate + CO2 (R03376, EC 1.14.11.4). Catalysed by procollagen-lysine,2-oxoglutarate 5-dioxygenase, invertebrate: Plod (110827234).
Procollagen 5-hydroxy-L-lysine <=> 5-(D-Galactosyloxy)-L-lysine-procollagen. UDP-alpha-D-galactose + Procollagen 5-hydroxy-L-lysine <=> UDP + 5-(D-Galactosyloxy)-L-lysine-procollagen (R03380, EC 2.4.1.50). Catalysed by collagen beta-1,O-galactosyltransferase: 110840025.
L-Hydroxylysine <=> 5-Phosphooxy-L-lysine. GTP + L-Hydroxylysine <=> GDP + 5-Phosphooxy-L-lysine (R03378, EC 2.7.1.81). Catalysed by hydroxylysine kinase: 110828643.
1-(1-Alkenyl)-sn-glycero-3-phosphoethanolamine <=> sn-Glycero-3-phosphoethanolamine. 1-(1-Alkenyl)-sn-glycero-3-phosphoethanolamine + H2O <=> Aldehyde + sn-Glycero-3-phosphoethanolamine (R03415, EC 3.3.2.2). Catalysed by alkenylglycerophosphocholine hydrolase: 110834933.
N6,N6,N6-Trimethyl-L-lysine <=> (3S)-3-Hydroxy-N6,N6,N6-trimethyl-L-lysine. N6,N6,N6-Trimethyl-L-lysine + 2-Oxoglutarate + Oxygen <=> (3S)-3-Hydroxy-N6,N6,N6-trimethyl-L-lysine + Succinate + CO2 (R03451, EC 1.14.11.8). Catalysed by trimethyllysine dioxygenase: Tmlh (110837782).
1D-myo-Inositol 3,4,5,6-tetrakisphosphate <=> 1D-myo-Inositol 1,3,4,5,6-pentakisphosphate. ATP + 1D-myo-Inositol 3,4,5,6-tetrakisphosphate <=> ADP + 1D-myo-Inositol 1,3,4,5,6-pentakisphosphate (R03479, EC 2.7.1.134). Catalysed by inositol-1,3,4-trisphosphate 5/6-kinase / inositol-tetrakisphosphate 1-kinase: 110837839.
Phylloquinone <=> Vitamin K1 epoxide. Phylloquinone + Oxidized dithiothreitol + H2O <=> Vitamin K1 epoxide + Dithiothreitol (R03511, EC 1.17.4.4). Catalysed by vitamin-K-epoxide reductase (warfarin-sensitive): Vkor (110831183).
Vitamin K1 epoxide <=> Phylloquinol. Gla protein + Vitamin K1 epoxide + H2O <=> Gla protein precursor + Phylloquinol + CO2 + Oxygen (R05144, EC 4.1.1.90). Catalysed by vitamin K-dependent gamma-carboxylase: GC (110828681).
2-Hydroxyglutarate <=> 2-Oxoglutarate. 2-Hydroxyglutarate + FAD <=> 2-Oxoglutarate + FADH2 (R03534, EC 1.1.99.2). Catalysed by 2-hydroxyglutarate dehydrogenase: L2HGDH (110839593).
Carbamate <=> Carbamoyl phosphate. ATP + Carbamate <=> ADP + Carbamoyl phosphate (R01395, EC 6.3.5.5). Catalysed by carbamoyl-phosphate synthase / aspartate carbamoyltransferase / dihydroorotase: r.
L-Selenocysteine <=> L-Alanine + Hydrogen selenide. L-Selenocysteine + Reduced acceptor <=> Hydrogen selenide + L-Alanine + Acceptor (R03599, EC 4.4.1.16). Catalysed by selenocysteine lyase: 110827009.
Hydrogen selenide <=> Selenophosphoric acid. ATP + Hydrogen selenide + H2O <=> AMP + Selenophosphoric acid + Orthophosphate (R03595, EC 2.7.9.3). Catalysed by selenide, water dikinase: 110827404, 110833011.
Selenophosphoric acid <=> L-Selenocysteinyl-tRNA(Sec). O-Phosphoseryl-tRNA(Sec) + Selenophosphoric acid + H2O <=> L-Selenocysteinyl-tRNA(Sec) + 2 Orthophosphate (R08224, EC 2.9.1.2). Catalysed by O-phospho-L-seryl-tRNASec:L-selenocysteinyl-tRNA synthase: SecS (110828214).
Linoleate <=> Phosphatidylcholine. Phosphatidylcholine + H2O <=> 1-Acyl-sn-glycero-3-phosphocholine + Linoleate (R07064, EC 3.1.1.4). Catalysed by secretory phospholipase A2: GXIVsPLA2, 110828521, 110828522, 110828524, 110840118, 110840654, 110841215.
Glutaminyl-tRNA <=> L-Glutamine. ATP + L-Glutamine + tRNA(Gln) <=> AMP + Diphosphate + Glutaminyl-tRNA (R03652, EC 6.1.1.18). Catalysed by glutaminyl-tRNA synthetase: GlnRS (110836329).
2-Dehydro-3-deoxy-L-fuconate <=> L-Fuconate. L-Fuconate <=> 2-Dehydro-3-deoxy-L-fuconate + H2O (R03688, EC 4.2.1.68). Catalysed by L-fuconate dehydratase: 110829104.
Aminoacetone <=> Methylglyoxal. Aminoacetone + H2O + Oxygen <=> Methylglyoxal + Ammonia + Hydrogen peroxide (R02529, EC 1.4.3.4). Catalysed by monoamine oxidase: 110831984, shps.

Name of this pathway: Metabolic pathways - Zootermopsis nevadensis (dampwood termite)
KEGG pathway zne01100
